AGORA 1.03 Enterococcus faecium TX1330: Purine catabolism
Organism: Enterococcus faecium TX1330
10 reactions and 6 genes.

reaction | equation | compartment | EC | gene rule | PMID
5AIZCDC: 5aizc decarboxylase | 5-amino-1-(5-phospho-D-ribosyl)imidazole-4-carboxylate + H+ -> 5-amino-1-(5-phospho-D-ribosyl)imidazole + CO2 | cytosol | - | 525279.3.peg.1160 and 525279.3.peg.1161 | -
ALLTNRS: R06605 (unclear reaction, KEGG) | 5-Hydroxy-2-oxo-4-ureido-2,5-dihydro-1H-imidazole-5-carboxylate + H+ -> (R)-Allantoin + CO2 | cytosol | - | - | -
ALLTNS: 2-oxo-4-hydroxy-4-carboxy-5-ureidoimidazoline decarboxylase | 5-Hydroxy-2-oxo-4-ureido-2,5-dihydro-1H-imidazole-5-carboxylate + H+ -> Allantoin + CO2 | cytosol | - | - | -
RE3352C | 5-Hydroxyisourate + H2O <-> Allantoin + CO2 | cytosol | - | - | -
PUNP2: Purine-Nucleoside Phosphorylase (Deoxyadenosine) | 2-deoxyadenosine + phosphate <-> 2-Deoxy-D-ribose 1-phosphate + Adenine | cytosol | 2.4.2.1 | 525279.3.peg.1533 and 525279.3.peg.1534 | -
PUNP4: Purine-Nucleoside Phosphorylase (Deoxyguanosine) | Deoxyguanosine + phosphate <-> 2-Deoxy-D-ribose 1-phosphate + Guanine | cytosol | 2.4.2.1, 2.4.2.4 | 525279.3.peg.1533 and 525279.3.peg.1534 | -
PUNP6: Purine-Nucleoside Phosphorylase (Deoxyinosine) | Deoxyinosine + phosphate <-> 2-Deoxy-D-ribose 1-phosphate + Hypoxanthine | cytosol | 2.4.2.1, 2.4.2.4 | 525279.3.peg.1533 and 525279.3.peg.1534 | -
PUNP5: Purine-Nucleoside Phosphorylase (Inosine) | Inosine + phosphate <-> Hypoxanthine + alpha-D-Ribose 1-phosphate | cytosol | 2.4.2.1, 2.4.2.15 | 525279.3.peg.1533 and 525279.3.peg.1534 | -
PUNP3: Purine-Nucleoside Phosphorylase (Guanosine) | Guanosine + phosphate <-> Guanine + alpha-D-Ribose 1-phosphate | cytosol | 2.4.2.1, 2.4.2.15 | 525279.3.peg.1533 and 525279.3.peg.1534 | -
XPPT: xanthine phosphoribosyltransferase | 5-Phospho-alpha-D-ribose 1-diphosphate + Xanthine -> Diphosphate + Xanthosine 5-phosphate | cytosol | 2.4.2.22, 2.4.2.8 | 525279.3.peg.1158 or 525279.3.peg.2088 | -